Path2Models BMID000000140473: Pentose and glucuronate interconversions
Organism: Alicycliphilus denitrificans (strain JCM 14587 / BC)
5 reactions and 14 genes.
The model assigns no subsystems; reactions are grouped by the KEGG pathway of their KEGG reaction, so a group may be only a fragment of its pathway. Arrows are two-way because the pipeline did not curate directions.

reaction | equation | compartment | EC | gene rule | PMID
MNXR4653_i: D-Ribulose-5-phosphate 3-epimerase | D-xylulose 5-phosphate(2-) ⇌ D-ribulose 5-phosphate(2-) | intracellular | 5.1.3.1 | Alide_4056 or MetaCyc_GHGY_4116_MONOMER | -
MNXR37123_i: UTP:alpha-D-glucose-1-phosphate uridylyltransferase | H(+) + diphosphate(3-) + UDP-D-glucose(2-) ⇌ H(+) + UTP (3-) + alpha-D-glucose 1-phosphate(2-) | intracellular | 2.7.7.9 | Alide_2821 or MetaCyc_GHGY_2859_MONOMER | -
MNXR24865_i: UDP-glucose:NAD+ 6-oxidoreductase | H2O + UDP-D-glucose(2-) + 2 NAD(+) ⇌ 3 H(+) + 2 NADH(2-) + UDP-alpha-D-glucuronate(3-) | intracellular | 1.1.1.22 | Alide_0481 or MetaCyc_GHGY_487_MONOMER | -
MNXR686_i: D-altronate hydro-lyase (2-dehydro-3-deoxy-D-gluconate-forming) | H2O + 2-dehydro-3-deoxy-D-gluconate ⇌ D-altronate | intracellular | 4.2.1.7 | Alide_2763 | -
MNXR5727_i: 2,5-dioxopentanoate:NADP+ 5-oxidoreductase | H2O + NADP(+) + 2,5-dioxopentanoate ⇌ 2 H(+) + 2-oxoglutarate + NADPH | intracellular | 1.2.1.-, 1.2.1.26, 1.2.1.3 | Alide_1746 or Alide_2573 or Alide_2913 or Alide_3119 or Alide_4113 or Alide_4220 or MetaCyc_GHGY_1121_MONOMER | -

Genes: Alide_4056, MetaCyc_GHGY_4116_MONOMER, Alide_2821, MetaCyc_GHGY_2859_MONOMER, Alide_0481, MetaCyc_GHGY_487_MONOMER, Alide_2763, Alide_1746, Alide_2573, Alide_2913, Alide_3119, Alide_4113, Alide_4220, MetaCyc_GHGY_1121_MONOMER